L_lactis_310 (DriesClose/Validation-PaRMMoSaHN): TCA cycle VIII (Chlamydia)
Organism: an organism or community that the file does not name
16 reactions and 7 genes.

reaction | equation | compartment | EC | gene rule | PMID
L-Aspartate:2-oxoglutarate aminotransferase | 2-Oxoglutarate + L-Aspartate <=> L-Glutamate + Oxaloacetate | cytosol | 2.6.1.1 | MAHDIM_00625 or MAHDIM_01400 or MAHDIM_10410 | -
L-Phenylalanine:2-oxoglutarate aminotransferase | 2-Oxoglutarate + L-Phenylalanine <=> L-Glutamate + Phenylpyruvate | cytosol | 2.6.1.1, 2.6.1.57, 2.6.1.27 | MAHDIM_00625 or MAHDIM_01400 or MAHDIM_10410 | -
L-Tyrosine:2-oxoglutarate aminotransferase | 2-Oxoglutarate + L-Tyrosine <=> L-Glutamate + p-hydroxyphenylpyruvate | cytosol | 2.6.1.1 | MAHDIM_00625 or MAHDIM_01400 or MAHDIM_10410 | -
L-Cysteine:2-oxoglutarate aminotransferase | 2-Oxoglutarate + L-Cysteine <=> L-Glutamate + Mercaptopyruvate | cytosol | 2.6.1.1 | MAHDIM_00625 or MAHDIM_01400 or MAHDIM_10410 | -
L-Cysteate:2-oxoglutarate aminotransferase | 2-Oxoglutarate + L-Cysteate <=> L-Glutamate + 3-Sulfopyruvate | cytosol | 2.6.1.1 | MAHDIM_00625 or MAHDIM_01400 or MAHDIM_10410 | -
3-Sulfino-L-alanine:2-oxoglutarate aminotransferase | 2-Oxoglutarate + 3-Sulfinoalanine <=> L-Glutamate + 3-Sulfinopyruvate | cytosol | 2.6.1.1 | MAHDIM_00625 or MAHDIM_01400 or MAHDIM_10410 | -
L-erythro-4-Hydroxyglutamate:2-oxoglutarate aminotransferase | 2-Oxoglutarate + (2S,4R)-2-amino-4-hydroxypentanedioate <=> L-Glutamate + (2R)-2-hydroxy-4-oxopentanedioate | cytosol | 2.6.1.1 | MAHDIM_00625 or MAHDIM_01400 or MAHDIM_10410 | -
(S)-malate hydro-lyase (fumarate-forming) | L-Malate <=> H2O + Fumarate | cytosol | 4.2.1.2 | - | -
fumarate reductase | Fumarate + Menaquinol 8 => Succinate + Menaquinone 8 | cytosol | 1.3.5.1 | (MAHDIM_02485 or MAHDIM_07070 or MAHDIM_07075) and MAHDIM_06420 | -
Succinate:CoA ligase (ADP-forming) | ATP + CoA + Succinate <=> Phosphate + ADP + Succinyl-CoA | cytosol | 6.2.1.5 | - | -
fumarate reductase complex (i.e. FRD, involved in anaerobic respiration, repressed in aerobic respiration) | Succinate + Ubiquinone-8 => Fumarate + Ubiquinol-8 | cytosol | 1.3.5.1 | - | -
fumarate reductase | Fumarate + 2-Demethylmenaquinol 8 => Succinate + 2-Demethylmenaquinone 8 | cytosol | 1.3.5.1 | (MAHDIM_02485 or MAHDIM_07070 or MAHDIM_07075) and MAHDIM_06420 | -
Succinic dehydrogenase | Succinate + Ubiquinone-6 => Fumarate + Ubiquinol-6 | cytosol | 1.3.5.1 | - | -
succinate dehydrogenase (menaquinol 7:0 proton) | Fumarate [cytosol] + mql7 [extracellular space] <=> Succinate [cytosol] + Menaquinone 7 [extracellular space] | several | 1.3.5.1 | (MAHDIM_02485 or MAHDIM_07070 or MAHDIM_07075) and MAHDIM_06420 | -
succinate dehydrogenase (methylmenaquinol 7: 0proton) | Fumarate [cytosol] + methymenaquinol 7 [extracellular space] => Succinate [cytosol] + methylmenaquinone 7 [extracellular space] | several | 1.3.5.1 | (MAHDIM_02485 or MAHDIM_07070 or MAHDIM_07075) and MAHDIM_06420 | -
Itaconate:CoA ligase (ADP-forming) | H+ + ATP + CoA + Itaconate <=> Phosphate + ADP + Itaconyl-CoA | cytosol | 6.2.1.5 | - | -